SRR9274819.asm1 (Gibbons-Lab/2021_microbiome_course_data): Fatty Acid Degradation
Organism: an organism or community that the file does not name
3 reactions and 7 genes.
The model file names no subsystems; reactions are grouped by the subsystem or pathway that their identifiers have in BiGG, VMH, KEGG or MetaCyc, so a group may be only a fragment of its pathway.

- ATP + CoA + Tetradecanoate (n-C14:0) -> AMP + Diphosphate + Tetradecanoyl-CoA (n-C14:0CoA) in the cytosol. Fatty acid  CoA ligase  tetradecanoate, encoded by k141_14_19 or k141_20_7 or k141_21_15 or k141_50_22 or k141_59_82.
- (S)-3-Hydroxybutanoyl-CoA <-> (R)-3-Hydroxybutyryl-CoA in the cytosol. 3 hydroxyacyl CoA dehydratase  3 hydroxybutanoyl CoA, encoded by k141_35_91.
- (R)-3-Hydroxybutyryl-CoA + H2O -> (R)-3-Hydroxybutanoate + CoA + H+ in the cytosol. R hydroxy acyl CoA thioesterase  C40, encoded by k141_23_167.

Genes: k141_14_19, k141_20_7, k141_21_15, k141_50_22, k141_59_82, k141_35_91, k141_23_167